Cardiolipin Biosynthesis CL(i-12:0/i-17:0/a-21:0/a-25:0)[rac] (SMP0521448)

Organism: Mus musculus
Category: Metabolite Pathway / Metabolic

Summary
Cardiolipin (CL) is an important component of the inner mitochondrial membrane where it constitutes about 20% of the total lipid composition. It is essential for the optimal function of numerous enzymes that are involved in mitochondrial energy metabolism (Wikipedia). Cardiolipin biosynthesis occurs mainly in the mitochondria, but there also exists an alternative synthesis route for CDP-diacylglycerol that takes place in the endoplasmic reticulum. This second route may supplement this pathway. All membrane-localized enzymes are coloured dark green in the image. First, dihydroxyacetone phosphate (or glycerone phosphate) from glycolysis is used by the cytosolic enzyme glycerol-3-phosphate dehydrogenase [NAD(+)] to synthesize sn-glycerol 3-phosphate. Second, the mitochondrial outer membrane enzyme glycerol-3-phosphate acyltransferase esterifies an acyl-group to the sn-1 position of sn-glycerol 3-phosphate to form 1-acyl-sn-glycerol 3-phosphate (lysophosphatidic acid or LPA). Third, the enzyme 1-acyl-sn-glycerol-3-phosphate acyltransferase converts LPA into phosphatidic acid (PA or 1,2-diacyl-sn-glycerol 3-phosphate) by esterifying an acyl-group to the sn-2 position of the glycerol backbone. PA is then transferred to the inner mitochondrial membrane to continue cardiolipin synthesis. Fourth, magnesium-dependent phosphatidate cytidylyltransferase catalyzes the conversion of PA into CDP-diacylglycerol. Fifth, CDP-diacylglycerol--glycerol-3-phosphate 3-phosphatidyltransferase synthesizes phosphatidylglycerophosphate (PGP). Sixth, phosphatidylglycerophosphatase and protein-tyrosine phosphatase dephosphorylates PGP to form phosphatidylglycerol (PG). Last, cardiolipin synthase catalyzes the synthesis of cardiolipin by transferring a phosphatidyl group from a second CDP-diacylglycerol to PG. It requires a divalent metal cation cofactor.

Proteins
Glycerol-3-phosphate dehydrogenase [NAD(+)], cytoplasmic (Gpd1, P13707); 1-Acyl-sn-glycerol-3-phosphate acyltransferase epsilon (Agpat5, Q9D1E8); Phosphatidate cytidylyltransferase 2 (Cds2, Q99L43); CDP-diacylglycerol--glycerol-3-phosphate 3-phosphatidyltransferase, mitochondrial (Pgs1, Q8BHF7); Phosphatidylglycerophosphatase and protein-tyrosine phosphatase 1 (Ptpmt1, Q66GT5)

Metabolites
CDP-DG(a-21:0/a-25:0); CDP-DG(i-12:0/i-17:0); Cytidine monophosphate; Cytidine triphosphate; Dihydroxyacetone phosphate; Glycerol 3-phosphate; Isododecanoyl-CoA; Isoheptadecanoyl-CoA; LysoPA(i-12:0/0:0); NAD; NADH; PA(i-12:0/i-17:0); PG(16:0/16:0); PGP(i-12:0/i-17:0)

Reactions among these elements
1. Dihydroxyacetone phosphate + NADH => Glycerol 3-phosphate + NAD; catalysed by Glycerol-3-phosphate dehydrogenase [NAD(+)], cytoplasmic (Gpd1)
2. Isododecanoyl-CoA + Glycerol 3-phosphate => Coenzyme A + LysoPA(i-12:0/0:0); catalysed by Glycerol-3-phosphate acyltransferase
3. LysoPA(i-12:0/0:0) + Isoheptadecanoyl-CoA => PA(i-12:0/i-17:0) + Coenzyme A; catalysed by 1-Acyl-sn-glycerol-3-phosphate acyltransferase epsilon
4. Cytidine triphosphate + PA(i-12:0/i-17:0) => Pyrophosphate + CDP-DG(i-12:0/i-17:0); catalysed by Phosphatidate cytidylyltransferase 2
5. CDP-DG(i-12:0/i-17:0) + Glycerol 3-phosphate => PGP(i-12:0/i-17:0) + Cytidine monophosphate; catalysed by CDP-diacylglycerol--glycerol-3-phosphate 3-phosphatidyltransferase, mitochondrial

References
PMID 3027100, PMID 3755721, PMID 3015943, PMID 1721057, PMID 16682971, PMID 16141072